3,8-divinyl-chlorophyllide a biosynthesis III (aerobic, light independent) in an organism or community that the file does not name
Subsystem of GCA_014931415.1 (dienerlab/2026_strain_course), a genome-scale metabolic model of an organism or community that the file does not name. It holds 4 reactions and 1 gene.

1. Uroporphyrinogen-III carboxy-lyase (rxn02288_c0), EC 4.1.1.37
   4 H+ + UroporphyrinogenIII → 4 CO2 + CoproporphyrinogenIII  (cytosol)
   Genes: CP063121_1_767

2. Coproporphyrinogen:oxygen oxidoreductase(decarboxylating) (rxn02303_c0), EC 1.3.3.3
   2 H+ + O2 + CoproporphyrinogenIII → 2 H2O + 2 CO2 + ProtoporphyrinogenIX  (cytosol)

3. coproporphyrinogen oxidase (rxn12220_c0), EC 1.3.3.3
   2 H+ + 2 O2 + CoproporphyrinogenIII → 2 CO2 + 2 H2O2 + ProtoporphyrinogenIX  (cytosol)

4. Uroporphyrinogen I carboxy-lyase (rxn03384_c0), EC 4.1.1.37
   4 H+ + UroporphyrinogenI → 4 CO2 + CoproporphyrinogenI  (cytosol)
   Genes: CP063121_1_767